filtered-Reactions.tbl (DriesClose/Validation-PaRMMoSaHN): 4-aminobutanoate degradation V
Organism: an organism or community that the file does not name
4 reactions and 3 genes.

reaction | equation | compartment | EC | gene rule | PMID
rxn00182_c0: L-Glutamate:NAD+ oxidoreductase (deaminating) | H2O + NAD + L-Glutamate <-> H+ + NH3 + NADH + 2-Oxoglutarate | cytosol | 1.4.1.2 | OCPOBL_28520 | -
rxn03642_c0: 4-hydroxybutanoyl-CoA hydro-lyase | 4-Hydroxybutyryl-CoA -> H2O + 3-Butenoyl-CoA | cytosol | 4.2.1.120 | OCPOBL_18990 | -
rxn43573_c0: 4-hydroxybutanoyl-CoA dehydratase | 4-Hydroxybutyryl-CoA -> H2O + Crotonyl-CoA | cytosol | 4.2.1.120 | OCPOBL_18990 | -
rxn90001_c0: Butyryl-CoA dehydrogenase (Etf complex) | 2 NADH + Crotonyl-CoA + 2 Oxidizedferredoxin -> 2 NAD + Butyryl-CoA + 2 Reducedferredoxin | cytosol | 1.3.1.109 | OCPOBL_18970 | -

Genes: OCPOBL_28520, OCPOBL_18990, OCPOBL_18970